One subsystem of AGORA2 Mycobacterium avium subsp paratuberculosis K 10, a genome-scale metabolic model of Mycobacterium avium subsp paratuberculosis K 10, version 2.01: 19 reactions and 15 genes.
Reactions are grouped by the subsystem they have in other AGORA2 strains.

1. S-adenosylmethione:2-demthylmenaquinole methyltransferase (menaquinone 8), EC 2.1.1.163
   2-Demethylmenaquinol 8 + S-Adenosyl-L-methionine => S-Adenosyl-L-homocysteine + H+ + Menaquinol 8  (cytoplasm)

2. S-adenosylmethione:2-demthylmenaquinone methyltransferase (menaquinone 8)
   2-Demethylmenaquinone 8 + S-Adenosyl-L-methionine <=> S-Adenosyl-L-homocysteine + H+ + Menaquinone 8  (cytoplasm)
   Genes: 262316.17.4317.peg or 262316.17.4477.peg

3. Chorismate pyruvate lyase, EC 4.1.3.40
   chorismate => 4-hydroxybenzoate + Pyruvate  (cytoplasm)

4. Hydroxybenzoate octaprenyltransferase, EC 2.5.1.39
   4-hydroxybenzoate + all-trans-Octaprenyl diphosphate => 3-Octaprenyl-4-hydroxybenzoate + Diphosphate  (cytoplasm)

5. Octaprenyl-hydroxybenzoate decarboxylase, EC 4.1.1.-
   3-Octaprenyl-4-hydroxybenzoate + H+ => 2-Octaprenylphenol + CO2  (cytoplasm)
   Genes: 262316.17.1728_6.peg

6. 2-Octaprenylphenol hydroxylase (anaerobic)
   2-Octaprenylphenol + 2 ATP + 3 H2O + NAD+ => 2-Octaprenyl-6-hydroxyphenol + 2 ADP + 3 H+ + NADH + 2 phosphate  (cytoplasm)

7. 2-octaprenyl-6-hydroxyphenol methylase, EC 2.1.1.222, 2.1.1.64
   2-Octaprenyl-6-hydroxyphenol + S-Adenosyl-L-methionine => 2-Octaprenyl-6-methoxyphenol + S-Adenosyl-L-homocysteine + H+  (cytoplasm)

8. 2-octaprenyl-6-methoxyphenol hydroxylase (anaerobic), EC 1.14.13.-
   2-Octaprenyl-6-methoxyphenol + 2 ATP + 3 H2O + NAD+ => 2-Octaprenyl-6-methoxy-1,4-benzoquinol + 2 ADP + 3 H+ + NADH + 2 phosphate  (cytoplasm)

9. 2-Octaprenyl-6-methoxy-benzoquinol methylase, EC 2.1.1.201
   2-Octaprenyl-6-methoxy-1,4-benzoquinol + S-Adenosyl-L-methionine => 2-Octaprenyl-3-methyl-6-methoxy- 1,4-benzoquinol + S-Adenosyl-L-homocysteine + H+  (cytoplasm)

10. 2-Octaprenyl-3-methyl-6-methoxy-1,4-benzoquinol hydroxylase (anaerobic), EC 1.14.13.-
   2-Octaprenyl-3-methyl-6-methoxy- 1,4-benzoquinol + 2 ATP + 3 H2O + NAD+ => 2-Octaprenyl-3-methyl-5-hydroxy-6-methoxy-1,4-benzoquinol + 2 ADP + 3 H+ + NADH + 2 phosphate  (cytoplasm)

11. 3-Dimethylubiquinonol 3-methyltransferase, EC 2.1.1.64
   2-Octaprenyl-3-methyl-5-hydroxy-6-methoxy-1,4-benzoquinol + S-Adenosyl-L-methionine => S-Adenosyl-L-homocysteine + H+ + Ubiquinol-8  (cytoplasm)

12. isochorismate synthase, EC 5.4.99.6
   chorismate <=> Isochorismate  (cytoplasm)
   Genes: 262316.17.3522.peg

13. 2-succinyl-5-enolpyruvyl-6-hydroxy-3-cyclohexene-1-carboxylic-acid synthase, EC 2.2.1.9
   2-Oxoglutarate + H+ + Isochorismate => 2-Succinyl-5-enolpyruvyl-6-hydroxy-3-cyclohexene-1-carboxylate + CO2  (cytoplasm)
   Genes: 262316.17.4314.peg

14. 2-succinyl-6-hydroxy-2,4-cyclohexadiene-1-carboxylate synthase, EC 4.2.99.20
   2-Succinyl-5-enolpyruvyl-6-hydroxy-3-cyclohexene-1-carboxylate => 2-Succinyl-6-hydroxy-2,4-cyclohexadiene-1-carboxylate + Pyruvate  (cytoplasm)
   Genes: 262316.17.4313.peg

15. O-succinylbenzoate-CoA synthase, EC 4.2.1.-
   2-Succinyl-6-hydroxy-2,4-cyclohexadiene-1-carboxylate => H2O + o-Succinylbenzoate  (cytoplasm)
   Genes: 262316.17.4312.peg

16. o-succinylbenzoate-CoA ligase, EC 6.2.1.26
   ATP + CoA + o-Succinylbenzoate => AMP + Diphosphate + O-Succinylbenzoyl-CoA  (cytoplasm)
   Genes: 262316.17.4300.peg

17. 1,4-dihydroxy-2-naphthoyl-CoA synthase
   H+ + O-Succinylbenzoyl-CoA => 1,4-Dihydroxy-2-naphthoyl-CoA + H2O  (cytoplasm)
   Genes: MAP_RS20730 or WP_010949869.1 or MAP_RS11775 or MAP_RS16390

18. naphthoate synthase, EC 4.1.3.36
   O-Succinylbenzoyl-CoA => CoA + 1,4-Dihydroxy-2-naphthoate  (cytoplasm)
   Genes: 262316.17.2919.peg or 262316.17.4306.peg

19. 1,4-dihydroxy-2-naphthoate octaprenyltransferase
   1,4-Dihydroxy-2-naphthoate + all-trans-Octaprenyl diphosphate => 2-Demethylmenaquinone 8 + CO2 + H+ + Diphosphate  (cytoplasm)
   Genes: 262316.17.4291.peg

Subsystem: Ubiquinone and other terpenoid-quinone biosynthesis